Metabolic pathways - Tropicibacter oceani (part 3 of 8)
KEGG pathway try01100
Organism: Tropicibacter oceani (Prokaryotes > Bacteria > Alphaproteobacteria > Tropicibacter)
Projected from a reference pathway through KEGG orthologs, so not all of it need apply to this organism.

Serine biosynthesis, glycerate-3P => serine (module M00020, complete in this genome):
2) 3-Phosphonooxypyruvate <=> O-Phospho-L-serine. O-Phospho-L-serine + 2-Oxoglutarate <=> 3-Phosphonooxypyruvate + L-Glutamate (R04173, EC 2.6.1.52). Catalysed by phosphoserine aminotransferase: QF118_14310.
3) O-Phospho-L-serine <=> L-Serine. O-Phospho-L-serine + H2O <=> L-Serine + Orthophosphate (R00582, EC 3.1.3.3). Catalysed by phosphoserine phosphatase: serB (QF118_01335).

Proline biosynthesis, glutamate => proline (module M00015, complete in this genome):
1) L-Glutamate <=> L-Glutamyl 5-phosphate. ATP + L-Glutamate <=> ADP + L-Glutamyl 5-phosphate (R00239, EC 2.7.2.11). Catalysed by glutamate 5-kinase: proB (QF118_13615).
2) L-Glutamyl 5-phosphate <=> L-Glutamate 5-semialdehyde. L-Glutamate 5-semialdehyde + Orthophosphate + NADP+ <=> L-Glutamyl 5-phosphate + NADPH + H+ (R03313, EC 1.2.1.41). Catalysed by glutamate-5-semialdehyde dehydrogenase: QF118_13610.
3) L-Glutamate 5-semialdehyde <=> (S)-1-Pyrroline-5-carboxylate. L-Glutamate 5-semialdehyde <=> (S)-1-Pyrroline-5-carboxylate + H2O (R03314). Non-enzymatic.
4) (S)-1-Pyrroline-5-carboxylate <=> L-Proline. L-Proline + NADP+ <=> (S)-1-Pyrroline-5-carboxylate + NADPH + H+ (R01251, EC 1.5.1.2). Catalysed by pyrroline-5-carboxylate reductase: proC (QF118_06355).

Assimilatory nitrate reduction, nitrate => ammonia (module M00531, complete in this genome):
1) Nitrate <=> Nitrite. Nitrite + Acceptor + H2O <=> Nitrate + Reduced acceptor (R00798, EC 1.7.99.-). Catalysed by assimilatory nitrate reductase catalytic subunit: QF118_08880; nitrate reductase (cytochrome): napA (QF118_17195); nitrate reductase (cytochrome), electron transfer subunit: QF118_17210.
2) Nitrite <=> Ammonia. Ammonia + 3 NAD+ + 2 H2O <=> Nitrite + 3 NADH + 3 H+ (R00787, EC 1.7.1.4). Catalysed by nitrite reductase [NAD(P)H] small subunit: nirD (QF118_08875); nitrite reductase [NAD(P)H] large subunit: nirB (QF118_08870). Alternatively: Ammonia + 3 NADP+ + 2 H2O <=> Nitrite + 3 NADPH + 3 H+ (R00789, EC 1.7.1.4). Catalysed by nitrite reductase [NAD(P)H] small subunit: nirD; nitrite reductase [NAD(P)H] large subunit: nirB.

Phosphatidylethanolamine (PE) biosynthesis, PA => PS => PE (module M00093, complete in this genome):
1) Phosphatidate <=> CDP-diacylglycerol. CTP + Phosphatidate <=> Diphosphate + CDP-diacylglycerol (R01799, EC 2.7.7.41). Catalysed by phosphatidate cytidylyltransferase: QF118_12745.
2) CDP-diacylglycerol <=> Phosphatidylserine. CDP-diacylglycerol + L-Serine <=> CMP + Phosphatidylserine (R01800, EC 2.7.8.8). Catalysed by CDP-diacylglycerol---serine O-phosphatidyltransferase: pssA (QF118_17375).
3) Phosphatidylserine <=> Phosphatidylethanolamine. Phosphatidylserine <=> Phosphatidylethanolamine + CO2 (R02055, EC 4.1.1.65). Catalysed by phosphatidylserine decarboxylase: QF118_17380.

Arginine biosynthesis, ornithine => arginine (module M00844, complete in this genome):
1) Carbamoyl phosphate + L-Ornithine <=> L-Citrulline. Carbamoyl phosphate + L-Ornithine <=> Orthophosphate + L-Citrulline (R01398, EC 2.1.3.3). Catalysed by ornithine carbamoyltransferase: argF (QF118_17450).
2) L-Citrulline + L-Aspartate <=> N-(L-Arginino)succinate. ATP + L-Citrulline + L-Aspartate <=> AMP + Diphosphate + N-(L-Arginino)succinate (R01954, EC 6.3.4.5). Catalysed by argininosuccinate synthase: QF118_03340.
3) N-(L-Arginino)succinate <=> L-Arginine + Fumarate. N-(L-Arginino)succinate <=> Fumarate + L-Arginine (R01086, EC 4.3.2.1). Catalysed by argininosuccinate lyase: argH (QF118_03870).

GDP-Man biosynthesis, Fru-6P => GDP-Man (module M01000, complete in this genome):
1) D-Fructose 6-phosphate <=> D-Mannose 6-phosphate. D-Mannose 6-phosphate <=> D-Fructose 6-phosphate (R00772, EC 5.3.1.8). Catalysed by mannose-1-phosphate guanylyltransferase / mannose-6-phosphate isomerase: QF118_01750, QF118_02840.
2) D-Mannose 6-phosphate <=> D-Mannose 1-phosphate (R01818, EC 5.4.2.8). Catalysed by phosphomannomutase: QF118_02830.
3) D-Mannose 1-phosphate <=> GDP-mannose. GTP + D-Mannose 1-phosphate <=> Diphosphate + GDP-mannose (R00885, EC 2.7.7.13). Catalysed by mannose-1-phosphate guanylyltransferase / mannose-6-phosphate isomerase: QF118_01750, QF118_02840.

Cysteine biosynthesis, serine => cysteine (module M00021, complete in this genome):
1) L-Serine <=> O-Acetyl-L-serine. L-Serine + Acetyl-CoA <=> O-Acetyl-L-serine + CoA (R00586, EC 2.3.1.30). Catalysed by serine O-acetyltransferase: QF118_02575, cysE (QF118_11260).
2) O-Acetyl-L-serine + Hydrogen sulfide <=> L-Cysteine. O-Acetyl-L-serine + Hydrogen sulfide <=> L-Cysteine + Acetate (R00897, EC 2.5.1.47). Catalysed by cysteine synthase: QF118_03960, QF118_14735.

C10-C20 isoprenoid biosynthesis, bacteria (module M00364, complete in this genome):
1) Dimethylallyl diphosphate + Isopentenyl diphosphate <=> Geranyl diphosphate. Dimethylallyl diphosphate + Isopentenyl diphosphate <=> Diphosphate + Geranyl diphosphate (R01658, EC 2.5.1.1). Catalysed by farnesyl diphosphate synthase: QF118_00065.
2) Geranyl diphosphate + Isopentenyl diphosphate <=> trans,trans-Farnesyl diphosphate. Geranyl diphosphate + Isopentenyl diphosphate <=> Diphosphate + trans,trans-Farnesyl diphosphate (R02003, EC 2.5.1.10). Catalysed by farnesyl diphosphate synthase: QF118_00065.
3) trans,trans-Farnesyl diphosphate + Isopentenyl diphosphate <=> Geranylgeranyl diphosphate. Reaction R02061. No gene is listed for this step.

Polyamine biosynthesis, arginine => ornithine => putrescine (module M00134, complete in this genome):
1) L-Arginine <=> L-Ornithine. L-Arginine + H2O <=> L-Ornithine + Urea (R00551, EC 3.5.3.1). Catalysed by arginase: rocF (QF118_13845).
2) L-Ornithine <=> Putrescine. L-Ornithine <=> Putrescine + CO2 (R00670, EC 4.1.1.17). Catalysed by ornithine decarboxylase: QF118_09575.

Glutathione biosynthesis, glutamate => glutathione (module M00118, complete in this genome):
1) L-Glutamate <=> gamma-L-Glutamyl-L-cysteine. ATP + L-Glutamate + L-Cysteine <=> ADP + Orthophosphate + gamma-L-Glutamyl-L-cysteine (R00894, EC 6.3.2.2). Catalysed by glutamate---cysteine ligase: QF118_00310; glutamate---cysteine ligase / carboxylate-amine ligase: QF118_13920.
2) gamma-L-Glutamyl-L-cysteine <=> Glutathione. ATP + gamma-L-Glutamyl-L-cysteine + Glycine <=> ADP + Orthophosphate + Glutathione (R00497, EC 6.3.2.3). Catalysed by glutathione synthase: gshB (QF118_07460).

Phosphate acetyltransferase-acetate kinase pathway, acetyl-CoA => acetate (module M00579, complete in this genome):
1) Acetyl-CoA <=> Acetyl phosphate. Acetyl-CoA + Orthophosphate <=> CoA + Acetyl phosphate (R00230, EC 2.3.1.8). Catalysed by phosphate acetyltransferase: QF118_02540.
2) Acetyl phosphate <=> Acetate. ATP + Acetate <=> ADP + Acetyl phosphate (R00315, EC 2.7.2.1). Catalysed by acetate kinase: QF118_02535.

CAM (Crassulacean acid metabolism), light (module M00169, complete in this genome):
1) (S)-Malate <=> Pyruvate + CO2. (S)-Malate + NADP+ <=> Pyruvate + CO2 + NADPH + H+ (R00216, EC 1.1.1.40). Catalysed by malate dehydrogenase (oxaloacetate-decarboxylating)(NADP+): QF118_03305, QF118_08155.
2) Pyruvate <=> Phosphoenolpyruvate. ATP + Pyruvate + Orthophosphate <=> AMP + Phosphoenolpyruvate + Diphosphate (R00206, EC 2.7.9.1). Catalysed by pyruvate, orthophosphate dikinase: QF118_15685.

Proline degradation, proline => glutamate (module M00970, complete in this genome):
1) L-Proline <=> (S)-1-Pyrroline-5-carboxylate. L-Proline + Quinone <=> (S)-1-Pyrroline-5-carboxylate + Hydroquinone (R01253, EC 1.5.5.2). Catalysed by RHH-type transcriptional regulator, proline utilization regulon repressor / proline dehydrogenase / delta 1-pyrroline-5-carboxylate dehydrogenase: putA (QF118_07840).
2) (S)-1-Pyrroline-5-carboxylate <=> L-Glutamate 5-semialdehyde. L-Glutamate 5-semialdehyde <=> (S)-1-Pyrroline-5-carboxylate + H2O (R03314). Non-enzymatic.
3) L-Glutamate 5-semialdehyde <=> L-Glutamate. L-Glutamate 5-semialdehyde + NADP+ + H2O <=> L-Glutamate + NADPH + H+ (R13148, EC 1.2.1.88). Catalysed by RHH-type transcriptional regulator, proline utilization regulon repressor / proline dehydrogenase / delta 1-pyrroline-5-carboxylate dehydrogenase: putA.

UDP-GlcA/GalA biosynthesis, UDP-Glc => UDP-GlcA => UDP-GalA (module M00999, complete in this genome):
1) UDP-glucose <=> UDP-glucuronate. UDP-glucose + H2O + 2 NAD+ <=> UDP-glucuronate + 2 NADH + 2 H+ (R00286, EC 1.1.1.22). Catalysed by UDPglucose 6-dehydrogenase: QF118_02705, QF118_02810.
2) UDP-glucuronate <=> UDP-D-galacturonate (R01385, EC 5.1.3.6). Catalysed by UDP-glucuronate 4-epimerase: QF118_02805.

UDP-Galf biosynthesis, UDP-Glc => UDP-Galf (module M01004, complete in this genome):
1) UDP-glucose <=> UDP-alpha-D-galactose (R00291, EC 5.1.3.2). Catalysed by UDP-glucose 4-epimerase: galE (QF118_02245).
2) UDP-alpha-D-galactose <=> UDP-alpha-D-galactofuranose (R00505, EC 5.4.99.9). Catalysed by UDP-galactopyranose mutase: QF118_19635.

beta-Oxidation (module M00087, partly present):
1) Palmitoyl-CoA <=> trans-Hexadec-2-enoyl-CoA. Palmitoyl-CoA + FAD <=> trans-Hexadec-2-enoyl-CoA + FADH2 (R01279, EC 1.3.8.7). Catalysed by acyl-CoA dehydrogenase: QF118_08970, QF118_10380, QF118_18550.
2) trans-Hexadec-2-enoyl-CoA <=> (S)-3-Hydroxyhexadecanoyl-CoA. (S)-3-Hydroxyhexadecanoyl-CoA <=> trans-Hexadec-2-enoyl-CoA + H2O (R04738, EC 4.2.1.17). Catalysed by 3-hydroxyacyl-CoA dehydrogenase / enoyl-CoA hydratase / 3-hydroxybutyryl-CoA epimerase: QF118_08940.
3) (S)-3-Hydroxyhexadecanoyl-CoA <=> 3-Oxopalmitoyl-CoA. (S)-3-Hydroxyhexadecanoyl-CoA + NAD+ <=> 3-Oxopalmitoyl-CoA + NADH + H+ (R04737, EC 1.1.1.35). Catalysed by 3-hydroxyacyl-CoA dehydrogenase / enoyl-CoA hydratase / 3-hydroxybutyryl-CoA epimerase: QF118_08940; 3-hydroxyacyl-CoA dehydrogenase: QF118_10520, QF118_17970.
4) 3-Oxopalmitoyl-CoA <=> Tetradecanoyl-CoA + Acetyl-CoA. Reaction R03991. No gene is listed for this step.
5) Tetradecanoyl-CoA <=> trans-Tetradec-2-enoyl-CoA. Tetradecanoyl-CoA + FAD <=> trans-Tetradec-2-enoyl-CoA + FADH2 (R03990, EC 1.3.8.7). Catalysed by acyl-CoA dehydrogenase: QF118_08970, QF118_10380, QF118_18550.
6) trans-Tetradec-2-enoyl-CoA <=> (S)-3-Hydroxytetradecanoyl-CoA. (S)-3-Hydroxytetradecanoyl-CoA <=> trans-Tetradec-2-enoyl-CoA + H2O (R04740, EC 4.2.1.17). Catalysed by 3-hydroxyacyl-CoA dehydrogenase / enoyl-CoA hydratase / 3-hydroxybutyryl-CoA epimerase: QF118_08940.
7) (S)-3-Hydroxytetradecanoyl-CoA <=> 3-Oxotetradecanoyl-CoA. (S)-3-Hydroxytetradecanoyl-CoA + NAD+ <=> 3-Oxotetradecanoyl-CoA + NADH (R04739, EC 1.1.1.35). Catalysed by 3-hydroxyacyl-CoA dehydrogenase / enoyl-CoA hydratase / 3-hydroxybutyryl-CoA epimerase: QF118_08940; 3-hydroxyacyl-CoA dehydrogenase: QF118_10520, QF118_17970.
8) 3-Oxotetradecanoyl-CoA <=> Lauroyl-CoA + Acetyl-CoA. Reaction R03858. No gene is listed for this step.
9) Lauroyl-CoA <=> 2-trans-Dodecenoyl-CoA. Lauroyl-CoA + FAD <=> 2-trans-Dodecenoyl-CoA + FADH2 (R03857, EC 1.3.8.7). Catalysed by acyl-CoA dehydrogenase: QF118_08970, QF118_10380, QF118_18550.
10) 2-trans-Dodecenoyl-CoA <=> (S)-3-Hydroxydodecanoyl-CoA. (S)-3-Hydroxydodecanoyl-CoA <=> 2-trans-Dodecenoyl-CoA + H2O (R04170, EC 4.2.1.17). Catalysed by 3-hydroxyacyl-CoA dehydrogenase / enoyl-CoA hydratase / 3-hydroxybutyryl-CoA epimerase: QF118_08940.
11) (S)-3-Hydroxydodecanoyl-CoA <=> 3-Oxododecanoyl-CoA. (S)-3-Hydroxydodecanoyl-CoA + NAD+ <=> 3-Oxododecanoyl-CoA + NADH + H+ (R04741, EC 1.1.1.35). Catalysed by 3-hydroxyacyl-CoA dehydrogenase / enoyl-CoA hydratase / 3-hydroxybutyryl-CoA epimerase: QF118_08940; 3-hydroxyacyl-CoA dehydrogenase: QF118_10520, QF118_17970.
12) 3-Oxododecanoyl-CoA <=> Decanoyl-CoA + Acetyl-CoA. Reaction R04742. No gene is listed for this step.
13) Decanoyl-CoA <=> trans-Dec-2-enoyl-CoA. Decanoyl-CoA + FAD <=> trans-Dec-2-enoyl-CoA + FADH2 (R04754, EC 1.3.8.7). Catalysed by acyl-CoA dehydrogenase: QF118_08970, QF118_10380, QF118_18550.
14) trans-Dec-2-enoyl-CoA <=> (S)-Hydroxydecanoyl-CoA. (S)-Hydroxydecanoyl-CoA <=> trans-Dec-2-enoyl-CoA + H2O (R04744, EC 4.2.1.17). Catalysed by 3-hydroxyacyl-CoA dehydrogenase / enoyl-CoA hydratase / 3-hydroxybutyryl-CoA epimerase: QF118_08940.
15) (S)-Hydroxydecanoyl-CoA <=> 3-Oxodecanoyl-CoA. (S)-Hydroxydecanoyl-CoA + NAD+ <=> 3-Oxodecanoyl-CoA + NADH + H+ (R04743, EC 1.1.1.35). Catalysed by 3-hydroxyacyl-CoA dehydrogenase: QF118_10520, QF118_17970.
16) 3-Oxodecanoyl-CoA <=> Octanoyl-CoA + Acetyl-CoA. Reaction R03778. No gene is listed for this step.
17) Octanoyl-CoA <=> trans-Oct-2-enoyl-CoA. Octanoyl-CoA + FAD <=> trans-Oct-2-enoyl-CoA + FADH2 (R03777, EC 1.3.8.7). Catalysed by acyl-CoA dehydrogenase: QF118_08970, QF118_10380, QF118_18550.
18) trans-Oct-2-enoyl-CoA <=> (S)-3-Hydroxyoctanoyl-CoA. (S)-3-Hydroxyoctanoyl-CoA <=> trans-Oct-2-enoyl-CoA + H2O (R04746, EC 4.2.1.17). Catalysed by 3-hydroxyacyl-CoA dehydrogenase / enoyl-CoA hydratase / 3-hydroxybutyryl-CoA epimerase: QF118_08940.
19) (S)-3-Hydroxyoctanoyl-CoA <=> 3-Oxooctanoyl-CoA. (S)-3-Hydroxyoctanoyl-CoA + NAD+ <=> 3-Oxooctanoyl-CoA + NADH + H+ (R04745, EC 1.1.1.35). Catalysed by 3-hydroxyacyl-CoA dehydrogenase / enoyl-CoA hydratase / 3-hydroxybutyryl-CoA epimerase: QF118_08940; 3-hydroxyacyl-CoA dehydrogenase: QF118_10520, QF118_17970.
20) 3-Oxooctanoyl-CoA <=> Hexanoyl-CoA + Acetyl-CoA. Reaction R04747. No gene is listed for this step.
21) Hexanoyl-CoA <=> trans-Hex-2-enoyl-CoA. Hexanoyl-CoA + FAD <=> trans-Hex-2-enoyl-CoA + FADH2 (R04751, EC 1.3.8.7). Catalysed by acyl-CoA dehydrogenase: QF118_08970, QF118_10380, QF118_18550.
22) trans-Hex-2-enoyl-CoA <=> (S)-Hydroxyhexanoyl-CoA. (S)-Hydroxyhexanoyl-CoA <=> trans-Hex-2-enoyl-CoA + H2O (R04749, EC 4.2.1.17). Catalysed by 3-hydroxyacyl-CoA dehydrogenase / enoyl-CoA hydratase / 3-hydroxybutyryl-CoA epimerase: QF118_08940.
23) (S)-Hydroxyhexanoyl-CoA <=> 3-Oxohexanoyl-CoA. (S)-Hydroxyhexanoyl-CoA + NAD+ <=> 3-Oxohexanoyl-CoA + NADH + H+ (R04748, EC 1.1.1.35). Catalysed by 3-hydroxyacyl-CoA dehydrogenase / enoyl-CoA hydratase / 3-hydroxybutyryl-CoA epimerase: QF118_08940; 3-hydroxyacyl-CoA dehydrogenase: QF118_10520, QF118_17970.
24) 3-Oxohexanoyl-CoA <=> Butanoyl-CoA + Acetyl-CoA. Acetyl-CoA + Butanoyl-CoA <=> CoA + 3-Oxohexanoyl-CoA (R01177, EC 2.3.1.9). Catalysed by acetyl-CoA C-acetyltransferase: QF118_00285, QF118_03955, QF118_04655, QF118_08960.
25) Butanoyl-CoA <=> Crotonoyl-CoA. Butanoyl-CoA + FAD <=> FADH2 + Crotonoyl-CoA (R01175, EC 1.3.8.7). Catalysed by acyl-CoA dehydrogenase: QF118_08970, QF118_10380, QF118_18550.
26) Crotonoyl-CoA <=> (S)-3-Hydroxybutanoyl-CoA. (S)-3-Hydroxybutanoyl-CoA <=> Crotonoyl-CoA + H2O (R03026, EC 4.2.1.150, 4.2.1.17). Catalysed by short-chain-enoyl-CoA hydratase: QF118_03770; 3-hydroxyacyl-CoA dehydrogenase / enoyl-CoA hydratase / 3-hydroxybutyryl-CoA epimerase: QF118_08940.
27) (S)-3-Hydroxybutanoyl-CoA <=> Acetoacetyl-CoA. (S)-3-Hydroxybutanoyl-CoA + NAD+ <=> Acetoacetyl-CoA + NADH + H+ (R01975, EC 1.1.1.35). Catalysed by 3-hydroxyacyl-CoA dehydrogenase / enoyl-CoA hydratase / 3-hydroxybutyryl-CoA epimerase: QF118_08940; 3-hydroxyacyl-CoA dehydrogenase: QF118_10520, QF118_17970.
28) Acetoacetyl-CoA <=> Acetyl-CoA. Reaction R00238 (QF118_00285, QF118_03955, QF118_04655, QF118_08960), as in step 1 of module M00373.

3-Hydroxypropionate bi-cycle (module M00376, partly present):
1) Acetyl-CoA <=> Malonyl-CoA. Reaction R00742 (accC, QF118_05610, accD, accB), as in step 1 of module M00082.
2) Malonyl-CoA <=> 3-Oxopropanoate. Reaction R00740. No gene is listed for this step.
3) 3-Oxopropanoate <=> 3-Hydroxypropanoate. Reaction R09289. No gene is listed for this step.
4) 3-Hydroxypropanoate <=> 3-Hydroxypropionyl-CoA. Reaction R09286. No gene is listed for this step.
5) 3-Hydroxypropionyl-CoA <=> Propenoyl-CoA. 3-Hydroxypropionyl-CoA <=> Propenoyl-CoA + H2O (R03045, EC 4.2.1.17). Catalysed by 3-hydroxyacyl-CoA dehydrogenase / enoyl-CoA hydratase / 3-hydroxybutyryl-CoA epimerase: QF118_08940.
6) Propenoyl-CoA <=> Propanoyl-CoA. Propanoyl-CoA + NADP+ <=> Propenoyl-CoA + NADPH + H+ (R00919, EC 1.3.1.-). Catalysed by acrylyl-CoA reductase (NADPH): QF118_14770.
7) Propanoyl-CoA <=> (S)-Methylmalonyl-CoA. Reaction R01859 (QF118_09775, QF118_09750), as in step 12 of module M00373.
8) (S)-Methylmalonyl-CoA <=> (R)-Methylmalonyl-CoA. Reaction R02765 (mce), as in step 13 of module M00373.
9) (R)-Methylmalonyl-CoA <=> Succinyl-CoA. Reaction R00833 (scpA), as in step 14 of module M00373.
10) Succinyl-CoA <=> Succinate. Reaction R00406. No gene is listed for this step.
11) Succinate <=> Fumarate. Reaction R02164 (sdhA, QF118_18640, sdhC, sdhD), as in step 8 of module M00009.
12) Fumarate <=> (S)-Malate. Reaction R01082 (fumC), as in step 9 of module M00009.
13) (S)-Malate <=> L-Malyl-CoA. Reaction R00406. No gene is listed for this step.
14) L-Malyl-CoA <=> Acetyl-CoA + Glyoxylate. Reaction R00473 (QF118_05630), as in step 10 of module M00373.
15) From the product of step 6: Propanoyl-CoA <=> L-erythro-3-Methylmalyl-CoA. Reaction R00934 (QF118_05630), as in step 9 of module M00373.
16) L-erythro-3-Methylmalyl-CoA <=> 2-Methylfumaryl-CoA. Reaction R05076 (QF118_18670), as in step 8 of module M00373.
17) 2-Methylfumaryl-CoA <=> 3-Methylfumaryl-CoA. Reaction R09283. No gene is listed for this step.
18) 3-Methylfumaryl-CoA <=> (3S)-Citramalyl-CoA. 3-Methylfumaryl-CoA + H2O <=> (3S)-Citramalyl-CoA (R09282, EC 4.2.1.153). Catalysed by 3-methylfumaryl-CoA hydratase: QF118_02305.
19) (3S)-Citramalyl-CoA <=> Acetyl-CoA + Pyruvate (R00237, EC 4.1.3.25). Catalysed by malyl-CoA/(S)-citramalyl-CoA lyase: QF118_05630.

Reductive pentose phosphate cycle (Calvin cycle) (module M00165, partly present):
1) CO2 + D-Ribulose 1,5-bisphosphate <=> 3-Phospho-D-glycerate. Reaction R00024. No gene is listed for this step.
2) 3-Phospho-D-glycerate <=> 3-Phospho-D-glyceroyl phosphate. Reaction R01512 (QF118_11300), as in step 7 of module M00001.
3) 3-Phospho-D-glyceroyl phosphate <=> D-Glyceraldehyde 3-phosphate. Reaction R01061 (gap), as in step 6 of module M00001.
4) D-Glyceraldehyde 3-phosphate <=> Glycerone phosphate. Reaction R01015 (tpiA), as in step 5 of module M00001.
5) D-Glyceraldehyde 3-phosphate + Glycerone phosphate <=> D-Fructose 1,6-bisphosphate. Reaction R01068 (QF118_14370, QF118_01865), as in step 4 of module M00001.
6) D-Fructose 1,6-bisphosphate <=> D-Fructose 6-phosphate. Reaction R00762 (glpX), as in step 8 of module M00003.
7) D-Fructose 6-phosphate + D-Glyceraldehyde 3-phosphate <=> D-Erythrose 4-phosphate + D-Xylulose 5-phosphate. Reaction R01067 (QF118_09325, QF118_09330, tkt), as in step 1 of module M00007.
8) D-Erythrose 4-phosphate + Glycerone phosphate <=> Sedoheptulose 1,7-bisphosphate. Sedoheptulose 1,7-bisphosphate <=> Glycerone phosphate + D-Erythrose 4-phosphate (R01829, EC 4.1.2.13). Catalysed by fructose-bisphosphate aldolase, class I: QF118_14370; fructose-bisphosphate aldolase, class II: QF118_01865.
9) From the product of step 7: D-Erythrose 4-phosphate + D-Fructose 6-phosphate <=> Sedoheptulose 7-phosphate + D-Glyceraldehyde 3-phosphate. Reaction R08575 (fsa), as in step 2 of module M00007.
10) From the product of step 8: Sedoheptulose 1,7-bisphosphate <=> Sedoheptulose 7-phosphate. Sedoheptulose 1,7-bisphosphate + H2O <=> Sedoheptulose 7-phosphate + Orthophosphate (R01845, EC 3.1.3.11, 3.1.3.37). Catalysed by fructose-1,6-bisphosphatase II / sedoheptulose-1,7-bisphosphatase: glpX.
11) Sedoheptulose 7-phosphate + D-Glyceraldehyde 3-phosphate <=> D-Ribose 5-phosphate + D-Xylulose 5-phosphate. Reaction R01641 (QF118_09325, QF118_09330, tkt), as in step 3 of module M00007.
12) D-Ribose 5-phosphate <=> D-Ribulose 5-phosphate. Reaction R01056 (rpiA), as in step 5 of module M00007.
13) From the product of step 11: D-Xylulose 5-phosphate <=> D-Ribulose 5-phosphate. Reaction R01529 (rpe), as in step 4 of module M00007.
14) D-Ribulose 5-phosphate <=> D-Ribulose 1,5-bisphosphate. Reaction R01523. No gene is listed for this step.

Tetrahydrofolate biosynthesis, GTP => THF (module M00126, partly present):
1) GTP <=> Formamidopyrimidine nucleoside triphosphate. GTP + H2O <=> Formamidopyrimidine nucleoside triphosphate (R00428, EC 3.5.4.16). Catalysed by GTP cyclohydrolase IB: folE2 (QF118_10135).
2) Formamidopyrimidine nucleoside triphosphate <=> 2,5-Diaminopyrimidine nucleoside triphosphate. Formamidopyrimidine nucleoside triphosphate + H2O <=> 2,5-Diaminopyrimidine nucleoside triphosphate + Formate (R05046, EC 3.5.4.16). Catalysed by GTP cyclohydrolase IB: folE2.
3) 2,5-Diaminopyrimidine nucleoside triphosphate <=> 2,5-Diamino-6-(5'-triphosphoryl-3',4'-trihydroxy-2'-oxopentyl)-amino-4-oxopyrimidine (R05048, EC 3.5.4.16). Catalysed by GTP cyclohydrolase IB: folE2.
4) 2,5-Diamino-6-(5'-triphosphoryl-3',4'-trihydroxy-2'-oxopentyl)-amino-4-oxopyrimidine <=> 7,8-Dihydroneopterin 3'-triphosphate. 7,8-Dihydroneopterin 3'-triphosphate + H2O <=> 2,5-Diamino-6-(5'-triphosphoryl-3',4'-trihydroxy-2'-oxopentyl)-amino-4-oxopyrimidine (R04639, EC 3.5.4.16). Catalysed by GTP cyclohydrolase IB: folE2.
5) 7,8-Dihydroneopterin 3'-triphosphate <=> Dihydroneopterin phosphate. Reaction R04638. No gene is listed for this step.
6) Dihydroneopterin phosphate <=> 7,8-Dihydroneopterin. Reaction R04621. No gene is listed for this step.
7) 7,8-Dihydroneopterin <=> 6-(Hydroxymethyl)-7,8-dihydropterin. 7,8-Dihydroneopterin <=> Glycolaldehyde + 6-(Hydroxymethyl)-7,8-dihydropterin (R03504, EC 4.1.2.25). Catalysed by 7,8-dihydroneopterin aldolase/epimerase/oxygenase: QF118_09885.
8) 6-(Hydroxymethyl)-7,8-dihydropterin <=> 6-Hydroxymethyl-7,8-dihydropterin diphosphate. ATP + 6-(Hydroxymethyl)-7,8-dihydropterin <=> AMP + 6-Hydroxymethyl-7,8-dihydropterin diphosphate (R03503, EC 2.7.6.3). Catalysed by 2-amino-4-hydroxy-6-hydroxymethyldihydropteridine diphosphokinase: folK (QF118_05195).
9) From the product of step 7: 6-(Hydroxymethyl)-7,8-dihydropterin <=> Dihydropteroate. 6-(Hydroxymethyl)-7,8-dihydropterin + 4-Aminobenzoate <=> Dihydropteroate + H2O (R03066, EC 2.5.1.15). Catalysed by dihydropteroate synthase: folP (QF118_09880).
10) From the product of step 8: 6-Hydroxymethyl-7,8-dihydropterin diphosphate <=> Dihydropteroate. 6-Hydroxymethyl-7,8-dihydropterin diphosphate + 4-Aminobenzoate <=> Diphosphate + Dihydropteroate (R03067, EC 2.5.1.15). Catalysed by dihydropteroate synthase: folP.
11) Dihydropteroate <=> Dihydrofolate. ATP + Dihydropteroate + L-Glutamate <=> ADP + Orthophosphate + Dihydrofolate (R02237, EC 6.3.2.12, 6.3.2.17). Catalysed by dihydrofolate synthase / folylpolyglutamate synthase: QF118_01245.
12) Dihydrofolate <=> Tetrahydrofolate. Tetrahydrofolate + NAD+ <=> Dihydrofolate + NADH + H+ (R00936, EC 1.5.1.3). Catalysed by dihydrofolate reductase: QF118_07760. Alternatively: Tetrahydrofolate + NADP+ <=> Dihydrofolate + NADPH + H+ (R00939, EC 1.5.1.3). Catalysed by dihydrofolate reductase: QF118_07760.

Pentose phosphate pathway (Pentose phosphate cycle) (module M00004, partly present):
1) beta-D-Glucose 6-phosphate <=> D-Glucono-1,5-lactone 6-phosphate. Reaction R02736 (zwf), as in step 1 of module M00008. Alternatively: beta-D-Glucose 6-phosphate + NAD+ <=> D-Glucono-1,5-lactone 6-phosphate + NADH + H+ (R10907, EC 1.1.1.363). Catalysed by glucose-6-phosphate 1-dehydrogenase: zwf.
2) D-Glucono-1,5-lactone 6-phosphate <=> 6-Phospho-D-gluconate. Reaction R02035 (pgl), as in step 2 of module M00008.
3) 6-Phospho-D-gluconate <=> D-Ribulose 5-phosphate. Reaction R01528 or R10221. No gene is listed for this step.
4) D-Ribulose 5-phosphate <=> D-Xylulose 5-phosphate. Reaction R01529 (rpe), as in step 4 of module M00007.
5) From the product of step 3: D-Ribulose 5-phosphate <=> D-Ribose 5-phosphate. Reaction R01056 (rpiA), as in step 5 of module M00007.
6) D-Ribose 5-phosphate + D-Xylulose 5-phosphate <=> Sedoheptulose 7-phosphate + D-Glyceraldehyde 3-phosphate. Reaction R01641 (QF118_09325, QF118_09330, tkt), as in step 3 of module M00007.
7) Sedoheptulose 7-phosphate + D-Glyceraldehyde 3-phosphate <=> D-Erythrose 4-phosphate + D-Fructose 6-phosphate. Reaction R08575 (fsa), as in step 2 of module M00007.
8) D-Erythrose 4-phosphate + D-Xylulose 5-phosphate <=> D-Fructose 6-phosphate + D-Glyceraldehyde 3-phosphate. Reaction R01067 (QF118_09325, QF118_09330, tkt), as in step 1 of module M00007.
9) D-Fructose 6-phosphate <=> alpha-D-Glucose 6-phosphate. Reaction R13199 (pgi), as in step 2 of module M00001.
10) alpha-D-Glucose 6-phosphate <=> beta-D-Glucose 6-phosphate (R02739, EC 5.3.1.9). Catalysed by glucose-6-phosphate isomerase: pgi.

Heme biosynthesis, plants and bacteria, glutamate => heme (module M00121, partly present):
1) L-Glutamate <=> L-Glutamyl-tRNA(Glu). tRNA(Glu) + L-Glutamate + ATP <=> L-Glutamyl-tRNA(Glu) + Diphosphate + AMP (R05578, EC 6.1.1.17). Catalysed by glutamyl-tRNA synthetase: gltX (QF118_04295), gltX (QF118_14620).
2) L-Glutamyl-tRNA(Glu) <=> (S)-4-Amino-5-oxopentanoate. Reaction R04109. No gene is listed for this step.
3) (S)-4-Amino-5-oxopentanoate <=> 5-Aminolevulinate. Reaction R02272. No gene is listed for this step.
4) 5-Aminolevulinate <=> Porphobilinogen. 2 5-Aminolevulinate <=> Porphobilinogen + 2 H2O (R00036, EC 4.2.1.24). Catalysed by porphobilinogen synthase: hemB (QF118_13540).
5) Porphobilinogen <=> Hydroxymethylbilane. 4 Porphobilinogen + H2O <=> Hydroxymethylbilane + 4 Ammonia (R00084, EC 2.5.1.61). Catalysed by hydroxymethylbilane synthase: hemC (QF118_07330).
6) Hydroxymethylbilane <=> Uroporphyrinogen III. Hydroxymethylbilane <=> Uroporphyrinogen III + H2O (R03165, EC 4.2.1.75). Catalysed by uroporphyrinogen-III synthase: QF118_03040.
7) Uroporphyrinogen III <=> Coproporphyrinogen III. Uroporphyrinogen III <=> Coproporphyrinogen III + 4 CO2 (R03197, EC 4.1.1.37). Catalysed by uroporphyrinogen decarboxylase: hemE (QF118_07335).
8) Coproporphyrinogen III <=> Protoporphyrinogen IX. Coproporphyrinogen III + Oxygen <=> Protoporphyrinogen IX + 2 CO2 + 2 H2O (R03220, EC 1.3.3.3). Catalysed by coproporphyrinogen III oxidase: hemF (QF118_07285). Alternatively: Coproporphyrinogen III + 2 S-Adenosyl-L-methionine <=> Protoporphyrinogen IX + 2 CO2 + 2 L-Methionine + 2 5'-Deoxyadenosine (R06895, EC 1.3.98.3). Catalysed by oxygen-independent coproporphyrinogen III oxidase: hemN (QF118_18375).
9) Protoporphyrinogen IX <=> Protoporphyrin. Protoporphyrinogen IX + 3 Quinone <=> Protoporphyrin + 3 Hydroquinone (R09489, EC 1.3.5.3). Catalysed by menaquinone-dependent protoporphyrinogen oxidase: QF118_10800. Alternatively: Protoporphyrinogen IX + 3 Acceptor <=> Protoporphyrin + 3 Reduced acceptor (R12605, EC 1.3.99.-). Catalysed by protoporphyrinogen IX oxidase: QF118_02440.
10) Protoporphyrin <=> Heme. Protoporphyrin + Fe2+ <=> Heme + 2 H+ (R00310, EC 4.98.1.1). Catalysed by protoporphyrin/coproporphyrin ferrochelatase: hemH (QF118_03445).

Reductive citrate cycle (Arnon-Buchanan cycle) (module M00173, partly present):
1) Acetyl-CoA <=> Pyruvate. Reaction R01196 or R10866. No gene is listed for this step.
2) Pyruvate <=> Phosphoenolpyruvate. ATP + Pyruvate + H2O <=> AMP + Phosphoenolpyruvate + Orthophosphate (R00199, EC 2.7.9.2). Catalysed by pyruvate, water dikinase: ppsA (QF118_19605). Alternatively: Reaction R00206 (QF118_15685), as in step 2 of module M00169.
3) Phosphoenolpyruvate <=> Oxaloacetate. Reaction R00345. No gene is listed for this step.
- Alternative to steps 2-3: Pyruvate <=> Oxaloacetate. ATP + Pyruvate + HCO3- <=> ADP + Orthophosphate + Oxaloacetate (R00344, EC 6.4.1.1). Catalysed by pyruvate carboxylase: QF118_09655.
4) Oxaloacetate <=> (S)-Malate. Reaction R00342 (mdh), as in step 10 of module M00009.
5) (S)-Malate <=> Fumarate. Reaction R01082 (fumC), as in step 9 of module M00009.
6) Fumarate <=> Succinate. Reaction R02164 (sdhA, QF118_18640, sdhC, sdhD), as in step 8 of module M00009.
7) Succinate <=> Succinyl-CoA. Reaction R00405 (sucD, sucC), as in step 7 of module M00009.
8) Succinyl-CoA <=> 2-Oxoglutarate. Reaction R01197. No gene is listed for this step.
9) 2-Oxoglutarate <=> Isocitrate. Reaction R00267 (QF118_01715, QF118_13270), as in step 3 of module M00009.
10) Isocitrate <=> cis-Aconitate. Reaction R01900 (acnA), as in step 2 of module M00009.
11) cis-Aconitate <=> Citrate. Reaction R01325 (acnA), as in step 2 of module M00009.
12) Citrate <=> (3S)-Citryl-CoA. Reaction R01322. No gene is listed for this step.
13) (3S)-Citryl-CoA <=> Oxaloacetate + Acetyl-CoA. Reaction R00354. No gene is listed for this step.

Histidine biosynthesis, PRPP => histidine (module M00026, partly present):
1) 5-Phospho-alpha-D-ribose 1-diphosphate <=> 1-(5-Phospho-D-ribosyl)-ATP. 1-(5-Phospho-D-ribosyl)-ATP + Diphosphate <=> ATP + 5-Phospho-alpha-D-ribose 1-diphosphate (R01071, EC 2.4.2.17). Catalysed by ATP phosphoribosyltransferase: hisG (QF118_05855); ATP phosphoribosyltransferase regulatory subunit: QF118_05850.
2) 1-(5-Phospho-D-ribosyl)-ATP <=> Phosphoribosyl-AMP. 1-(5-Phospho-D-ribosyl)-ATP + H2O <=> Phosphoribosyl-AMP + Diphosphate (R04035, EC 3.6.1.31). Catalysed by phosphoribosyl-ATP pyrophosphohydrolase: QF118_09595.
3) Phosphoribosyl-AMP <=> 5-(5-Phospho-D-ribosylaminoformimino)-1-(5-phosphoribosyl)-imidazole-4-carboxamide. Phosphoribosyl-AMP + H2O <=> 5-(5-Phospho-D-ribosylaminoformimino)-1-(5-phosphoribosyl)-imidazole-4-carboxamide (R04037, EC 3.5.4.19). Catalysed by phosphoribosyl-AMP cyclohydrolase: hisI (QF118_11935).
4) 5-(5-Phospho-D-ribosylaminoformimino)-1-(5-phosphoribosyl)-imidazole-4-carboxamide <=> N-(5'-Phospho-D-1'-ribulosylformimino)-5-amino-1-(5''-phospho-D-ribosyl)-4-imidazolecarboxamide (R04640, EC 5.3.1.16). Catalysed by phosphoribosylformimino-5-aminoimidazole carboxamide ribotide isomerase: hisA (QF118_09610).
5) N-(5'-Phospho-D-1'-ribulosylformimino)-5-amino-1-(5''-phospho-D-ribosyl)-4-imidazolecarboxamide <=> D-erythro-1-(Imidazol-4-yl)glycerol 3-phosphate. N-(5'-Phospho-D-1'-ribulosylformimino)-5-amino-1-(5''-phospho-D-ribosyl)-4-imidazolecarboxamide + L-Glutamine <=> D-erythro-1-(Imidazol-4-yl)glycerol 3-phosphate + 1-(5'-Phosphoribosyl)-5-amino-4-imidazolecarboxamide + L-Glutamate (R04558, EC 4.3.2.10). Catalysed by imidazole glycerol-phosphate synthase subunit HisF: hisF (QF118_09605); imidazole glycerol-phosphate synthase subunit HisH: hisH (QF118_09630).
6) D-erythro-1-(Imidazol-4-yl)glycerol 3-phosphate <=> 3-(Imidazol-4-yl)-2-oxopropyl phosphate. D-erythro-1-(Imidazol-4-yl)glycerol 3-phosphate <=> 3-(Imidazol-4-yl)-2-oxopropyl phosphate + H2O (R03457, EC 4.2.1.19). Catalysed by imidazoleglycerol-phosphate dehydratase: hisB (QF118_09635).
7) 3-(Imidazol-4-yl)-2-oxopropyl phosphate <=> L-Histidinol phosphate. L-Histidinol phosphate + 2-Oxoglutarate <=> 3-(Imidazol-4-yl)-2-oxopropyl phosphate + L-Glutamate (R03243, EC 2.6.1.9). Catalysed by histidinol-phosphate aminotransferase: hisC (QF118_01965), QF118_17615.
8) L-Histidinol phosphate <=> L-Histidinol. Reaction R03013. No gene is listed for this step.
9) L-Histidinol <=> L-Histidinal. L-Histidinol + NAD+ <=> L-Histidinal + NADH + H+ (R03012, EC 1.1.1.23). Catalysed by histidinol dehydrogenase: hisD (QF118_16025).
10) L-Histidinal <=> L-Histidine. L-Histidinal + H2O + NAD+ <=> L-Histidine + NADH + H+ (R01163, EC 1.1.1.23). Catalysed by histidinol dehydrogenase: hisD.
